One subsystem of Path2Models BMID000000142806, a genome-scale metabolic model of Sinorhizobium meliloti 2011: 21 reactions and 15 genes.
The model assigns no subsystems; reactions are grouped by the KEGG pathway of their KEGG reaction, so a group may be only a fragment of its pathway. Arrows are two-way because the pipeline did not curate directions.

reaction | equation | compartment | EC | gene rule | PMID
(S)-3-Hydroxybutanoyl-CoA:NAD+ oxidoreductase | H(+) + NADH(2-) + acetoacetyl-CoA(4-) ⇌ (S)-3-hydroxybutanoyl-CoA(4-) + NAD(+) | intracellular | 1.1.1.157, 1.1.1.211, 1.1.1.35 | SM2011_c02227 or SM2011_c00727 | -
(S)-3-Hydroxybutanoyl-CoA hydro-lyase | H2O + crotonoyl-CoA(4-) ⇌ (S)-3-hydroxybutanoyl-CoA(4-) | intracellular | 4.2.1.-, 4.2.1.116, 4.2.1.17, 4.2.1.55 | SM2011_b20752 or SM2011_c01153 or SM2011_c02227 | -
(S)-3-Hydroxybutanoyl-CoA 3-epimerase | (R)-3-hydroxybutanoyl-CoA(4-) ⇌ (S)-3-hydroxybutanoyl-CoA(4-) | intracellular | 5.1.2.3 | SM2011_c02227 | -
(S)-hydroxyhexanoyl-CoA:NAD+ oxidoreductase | H(+) + NADH(2-) + 3-oxohexanoyl-CoA ⇌ (S)-3-hydroxyhexanoyl-CoA + NAD(+) | intracellular | 1.1.1.211, 1.1.1.35 | SM2011_c02227 | -
(S)-Hydroxyhexanoyl-CoA hydro-lyase | H2O + trans-hex-2-enoyl-CoA ⇌ (S)-3-hydroxyhexanoyl-CoA | intracellular | 4.2.1.-, 4.2.1.17, 4.2.1.74 | SM2011_b20752 or SM2011_c01153 or SM2011_c02227 | -
(S)-hydroxyoctanoyl-CoA:NAD+ oxidoreductase | H(+) + NADH(2-) + 3-oxooctanoyl-CoA ⇌ (S)-3-hydroxyoctanoyl-CoA + NAD(+) | intracellular | 1.1.1.211, 1.1.1.35 | SM2011_c02227 | -
(S)-Hydroxyoctanoyl-CoA hydro-lyase | H2O + trans-oct-2-enoyl-CoA ⇌ (S)-3-hydroxyoctanoyl-CoA | intracellular | 4.2.1.17, 4.2.1.74 | SM2011_b20752 or SM2011_c01153 or SM2011_c02227 | -
(S)-hydroxydecanoyl-CoA:NAD+ oxidoreductase | H(+) + NADH(2-) + 3-oxodecanoyl-CoA ⇌ (S)-3-hydroxydecanoyl-CoA + NAD(+) | intracellular | 1.1.1.211, 1.1.1.35 | SM2011_c02227 | -
(S)-Hydroxydecanoyl-CoA hydro-lyase | H2O + trans-dec-2-enoyl-CoA ⇌ (S)-3-hydroxydecanoyl-CoA | intracellular | 4.2.1.17, 4.2.1.74 | SM2011_b20752 or SM2011_c01153 or SM2011_c02227 | -
(S)-3-hydroxydodecanoyl-CoA:NAD+ oxidoreductase | H(+) + NADH(2-) + 3-oxolauroyl-CoA ⇌ (S)-3-hydroxylauroyl-CoA + NAD(+) | intracellular | 1.1.1.211, 1.1.1.35 | SM2011_c02227 | -
(S)-3-Hydroxydodecanoyl-CoA hydro-lyase | H2O + trans-dodec-2-enoyl-CoA(4-) ⇌ (S)-3-hydroxylauroyl-CoA | intracellular | 4.2.1.17, 4.2.1.74 | SM2011_b20752 or SM2011_c01153 or SM2011_c02227 | -
primary_alcohol:NAD+ oxidoreductase | H(+) + NADH(2-) + aldehyde ⇌ NAD(+) + a primary alcohol | intracellular | 1.1.1.1, 1.1.1.71 | SM2011_a1296 or SM2011_a2113 or SM2011_b20170 or SM2011_c01270 | -
(S)-3-Hydroxytetradecanoyl-CoA:NAD+ oxidoreductase | H(+) + NADH(2-) + 3-oxotetradecanoyl-CoA ⇌ (S)-3-hydroxytetradecanoyl-CoA + NAD(+) | intracellular | 1.1.1.211, 1.1.1.35 | SM2011_c02227 | -
(S)-3-Hydroxytetradecanoyl-CoA hydro-lyase | H2O + trans-tetradec-2-enoyl-CoA ⇌ (S)-3-hydroxytetradecanoyl-CoA | intracellular | 4.2.1.17, 4.2.1.74 | SM2011_b20752 or SM2011_c01153 or SM2011_c02227 | -
(S)-3-Hydroxyhexadecanoyl-CoA:NAD+ oxidoreductase | H(+) + NADH(2-) + 3-oxopalmitoyl-CoA(4-) ⇌ NAD(+) + (S)-3-hydroxypalmitoyl-CoA | intracellular | 1.1.1.211, 1.1.1.35 | SM2011_c02227 | -
(S)-3-Hydroxyhexadecanoyl-CoA hydro-lyase | H2O + (E)-hexadec-2-enoyl-CoA ⇌ (S)-3-hydroxypalmitoyl-CoA | intracellular | 4.2.1.17, 4.2.1.74 | SM2011_b20752 or SM2011_c01153 or SM2011_c02227 | -
cis,cis-3,6-Dodecadienoyl-CoA delta3-cis-delta2-trans-isomerase | trans,cis-Lauro-2,6-dienoyl-CoA ⇌ cis,cis-3,6-Dodecadienoyl-CoA | intracellular | 5.3.3.8 | SM2011_c02227 | -
butanoyl-CoA:acetyl-CoA C-butanoyltransferase | CoA + 3-oxohexanoyl-CoA ⇌ acetyl-CoA(4-) + butanoyl-CoA | intracellular | 2.3.1.155, 2.3.1.16, 2.3.1.9 | SM2011_a1450 or SM2011_c00262 or SM2011_c00966 or SM2011_c02228 or SM2011_c03879 | -
Acetyl-CoA:acetyl-CoA C-acetyltransferase | CoA + acetoacetyl-CoA(4-) ⇌ 2 acetyl-CoA(4-) | intracellular | 2.3.1.16, 2.3.1.9 | SM2011_a1450 or SM2011_c00262 or SM2011_c00966 or SM2011_c02228 or SM2011_c03879 | -
Glutaryl-CoA:(acceptor) 2,3-oxidoreductase (decarboxylating) | H(+) + CO(2) + crotonoyl-CoA(4-) + FADH2 ⇌ 2 H(+) + glutaryl-CoA(5-) + FAD | intracellular | 1.3.8.6, 1.3.99.7 | SM2011_b21181 | -
Palmitate:CoA ligase (AMP-forming) | diphosphate(3-) + AMP + palmitoyl-CoA ⇌ palmitate + CoA + ATP | intracellular | 6.2.1.12, 6.2.1.3 | SM2011_c02162 | -

Subsystem: Fatty acid degradation